Pathway: Benzoate degradation - Aminobacter sp. Y103A
KEGG pathway amis00362
Organism: Aminobacter sp. Y103A (Prokaryotes > Bacteria > Alphaproteobacteria > Aminobacter)
Genes are placed on KEGG's reference pathway by orthology. The organism may not use every step.
Class: Metabolism > Xenobiotics biodegradation and metabolism

[Catechol ortho-cleavage, catechol => 3-oxoadipate (module M00568, partly present)]
1. Catechol => cis,cis-Muconate. Reaction R00817. No gene is listed for this step.
2. cis,cis-Muconate <=> (S)-5-Oxo-2,5-dihydrofuran-2-acetate (R06989, EC 5.5.1.1). Catalysed by muconate cycloisomerase: Amn_pa01230.
3. (S)-5-Oxo-2,5-dihydrofuran-2-acetate <=> 2-Oxo-2,3-dihydrofuran-5-acetate. Reaction R06990. No gene is listed for this step.
4. 2-Oxo-2,3-dihydrofuran-5-acetate => 3-Oxoadipate. 2-Oxo-2,3-dihydrofuran-5-acetate + H2O <=> 3-Oxoadipate (R02991, EC 3.1.1.24). Catalysed by 3-oxoadipate enol-lactonase: Amn_02270.

[Further reactions]
  Catechol => 2-Hydroxymuconate semialdehyde. Catechol + Oxygen <=> 2-Hydroxymuconate semialdehyde (R00816, EC 1.13.11.2). Catalysed by catechol 2,3-dioxygenase: Amn_32830.
  2-Hydroxymuconate <=> gamma-Oxalocrotonate (R03966, EC 5.3.2.6). Catalysed by 4-oxalocrotonate tautomerase: Amn_04580, Amn_20070, Amn_pa01330, Amn_pa03440.
  3-Oxoadipyl-CoA => Succinyl-CoA + Acetyl-CoA. Succinyl-CoA + Acetyl-CoA <=> CoA + 3-Oxoadipyl-CoA (R00829, EC 2.3.1.174). Catalysed by 3-oxoadipyl-CoA thiolase: Amn_pa02240.
  2-Carboxy-2,5-dihydro-5-oxofuran-2-acetate <=> 2-Oxo-2,3-dihydrofuran-5-acetate. 2-Carboxy-2,5-dihydro-5-oxofuran-2-acetate <=> 2-Oxo-2,3-dihydrofuran-5-acetate + CO2 (R03470, EC 4.1.1.44). Catalysed by 4-carboxymuconolactone decarboxylase: Amn_50810.
  3,4-Dihydroxybenzoate => 4-Carboxy-2-hydroxymuconate semialdehyde. 3,4-Dihydroxybenzoate + Oxygen <=> 4-Carboxy-2-hydroxymuconate semialdehyde (R01632, EC 1.13.11.8). Catalysed by protocatechuate 4,5-dioxygenase, beta chain: Amn_pa01620.
  Parapyruvate => Pyruvate. Parapyruvate <=> 2 Pyruvate (R00008, EC 4.1.3.17). Catalysed by 4-hydroxy-4-methyl-2-oxoglutarate aldolase: Amn_pa01590, Amn_pa01610.
  4-Hydroxybenzoate <=> 3,4-Dihydroxybenzoate. 4-Hydroxybenzoate + Oxygen + NADPH + H+ <=> 3,4-Dihydroxybenzoate + NADP+ + H2O (R01298, EC 1.14.13.2). Catalysed by p-hydroxybenzoate 3-monooxygenase: Amn_pa01580.
  4-Hydroxybenzoyl-CoA => 4-Hydroxybenzoate. 4-Hydroxybenzoyl-CoA + H2O <=> 4-Hydroxybenzoate + CoA (R01301, EC 3.1.2.23). Catalysed by 4-hydroxybenzoyl-CoA thioesterase: Amn_pa02270.
  3-Hydroxypimeloyl-CoA => 3-Oxopimeloyl-CoA. 3-Hydroxypimeloyl-CoA + NAD+ <=> 3-Oxopimeloyl-CoA + NADH + H+ (R05305, EC 1.1.1.35). Catalysed by 3-hydroxyacyl-CoA dehydrogenase / enoyl-CoA hydratase / 3-hydroxybutyryl-CoA epimerase: Amn_09080; 3-hydroxyacyl-CoA dehydrogenase: Amn_27920, Amn_pa02250.
  Glutaryl-CoA => Crotonoyl-CoA. Glutaryl-CoA + Electron-transferring flavoprotein <=> Crotonoyl-CoA + Reduced electron-transferring flavoprotein + CO2 (R02488, EC 1.3.8.6). Catalysed by glutaryl-CoA dehydrogenase: Amn_22530.
  Crotonoyl-CoA => (S)-3-Hydroxybutanoyl-CoA. (S)-3-Hydroxybutanoyl-CoA <=> Crotonoyl-CoA + H2O (R03026, EC 4.2.1.17). Catalysed by enoyl-CoA hydratase: Amn_07290; 3-hydroxyacyl-CoA dehydrogenase / enoyl-CoA hydratase / 3-hydroxybutyryl-CoA epimerase: Amn_09080.
  (S)-3-Hydroxybutanoyl-CoA => Acetoacetyl-CoA. (S)-3-Hydroxybutanoyl-CoA + NADP+ <=> Acetoacetyl-CoA + NADPH + H+ (R01976, EC 1.1.1.157). Catalysed by 3-hydroxybutyryl-CoA dehydrogenase: Amn_45990, Amn_pb02480, Amn_pb02520.
  Acetoacetyl-CoA => Acetyl-CoA. 2 Acetyl-CoA <=> CoA + Acetoacetyl-CoA (R00238, EC 2.3.1.9). Catalysed by acetyl-CoA C-acetyltransferase: Amn_09070, Amn_17200, Amn_27700, Amn_27980, Amn_48450, Amn_49870, Amn_pb02530.
  4-Carboxy-4-hydroxy-2-oxoadipate <=> Oxaloacetate + Pyruvate (R00350, EC 4.1.3.17). Catalysed by 4-hydroxy-4-methyl-2-oxoglutarate aldolase: Amn_pa01590, Amn_pa01610.
  3-Sulfocatechol => 2-Hydroxymuconate. 3-Sulfocatechol + Oxygen + H2O <=> 2-Hydroxymuconate + Sulfite (R07795, EC 1.13.11.2). Catalysed by catechol 2,3-dioxygenase: Amn_32830.
